One subsystem of Nostoc-punctiforme (paromita98/RECONSTRUCTION-OF-GENOME-SCALE-METABOLIC-MODEL), a genome-scale metabolic model of Nostoc punctiforme: 4 reactions and 5 genes.

1. Choline:(PQQ) 1-oxidoreductase, EC 1.1.99.1
   Choline + Pyrroloquinoline-quinone => Betaine aldehyde + PQQH2  (cytosol)
   Genes: NC_010628_1_2493566_2492061 or NC_010628_1_6292735_6291233

2. p-cumic alcohol:NAD+ oxidoreductase, EC 1.2.1.8
   H2O + Betaine aldehyde + NAD => 2 H+ + NADH + BET  (cytosol)
   Genes: NC_010628_1_1438448_1439881 or NC_010628_1_2493566_2492061 or NC_010628_1_5750444_5749089 or NC_010628_1_6292735_6291233 or NC_010628_1_6551287_6552795

3. p-Cumic alcohol:NADP+ oxidoreductase, EC 1.2.1.8
   H2O + Betaine aldehyde + NADP <=> 2 H+ + NADPH + BET  (cytosol)
   Genes: NC_010628_1_1438448_1439881 or NC_010628_1_2493566_2492061 or NC_010628_1_5750444_5749089 or NC_010628_1_6292735_6291233 or NC_010628_1_6551287_6552795

4. Choline 1-oxidoreductase, EC 1.1.99.1
   H2O + Betaine aldehyde + Pyrroloquinoline-quinone => H+ + BET + PQQH2  (cytosol)
   Genes: NC_010628_1_2493566_2492061 or NC_010628_1_6292735_6291233

Subsystem: choline degradation I